One subsystem of 1950563.0 (lanl/friendlyNets), a genome-scale metabolic model of Bacteroidales bacterium UBA4298: 3 reactions and 3 genes.
The model file names no subsystems; reactions are grouped by the subsystem or pathway that their identifiers have in BiGG, VMH, KEGG or MetaCyc, so a group may be only a fragment of its pathway.

1. RXN-11481, EC 4.2.1.59
   3-hydroxypimeloyl-ACP-methyl-esters => Enoylpimeloyl-ACP-methyl-esters + H2O  (cytosol)
   Genes: MDA3822730.1 or MDA3821339.1

2. 3-oxo-glutaryl-[acp] methyl ester synthase
   Malonyl-acp-methyl-ester + Malonyl-acyl-carrierprotein- <=> 3-Ketoglutaryl-ACP-methyl-ester + CO2 + ACP  (cytosol)
   Genes: MDA3823424.1

3. RXN-11477, EC 4.2.1.59
   3-Hydroxyglutaryl-ACP-methyl-ester => Enoylglutaryl-ACP-methyl-esters + H2O  (cytosol)
   Genes: MDA3822730.1 or MDA3821339.1

Genes: MDA3822730.1, MDA3821339.1, MDA3823424.1

Subsystem: biotin biosynthesis I